bja00670 in an organism or community that the file does not name
Subsystem of nodulatedPlant (diCenzo-Lab/011_2023_Soybean_FBA), a genome-scale metabolic model of an organism or community that the file does not name. It holds 11 reactions and 8 genes.
The model file names no subsystems; reactions are grouped by the subsystem or pathway that their identifiers have in BiGG, VMH, KEGG or MetaCyc, so a group may be only a fragment of its pathway.

- Bacteroid_5fthf + Bacteroid_atp => Bacteroid_adp + Bacteroid_methf + Bacteroid_pi in the cytosol. Bacteroid_FTHFCL, encoded by Bacteroid_blr1527.
- Bacteroid_5fthf + Bacteroid_h <=> Bacteroid_h2o + Bacteroid_methf in the cytosol. Bacteroid_FOMETRi, encoded by Bacteroid_blr5751.
- Bacteroid_10fthf + Bacteroid_h2o => Bacteroid_for + Bacteroid_h + Bacteroid_thf in the cytosol. Bacteroid_FTHFD, encoded by Bacteroid_bll5955.
- Bacteroid_10fthf + Bacteroid_gar <=> Bacteroid_fgam + Bacteroid_h + Bacteroid_thf in the cytosol. Bacteroid_GARFTi, encoded by Bacteroid_blr4126.
- Bacteroid_5mthf + Bacteroid_hcys__L <=> Bacteroid_h + Bacteroid_met__L + Bacteroid_thf in the cytosol. Bacteroid_METS, encoded by Bacteroid_bll1418.
- Bacteroid_h2o + Bacteroid_methf <=> Bacteroid_10fthf + Bacteroid_h in the cytosol. Bacteroid_MTHFC, encoded by Bacteroid_bll0549.
- Bacteroid_10fthf + Bacteroid_aicar <=> Bacteroid_fprica + Bacteroid_thf in the cytosol. Bacteroid_AICART, encoded by Bacteroid_blr0581.
- Bacteroid_alpro + Bacteroid_thf => Bacteroid_dhlpro + Bacteroid_mlthf + Bacteroid_nh3 in the cytosol. Bacteroid_ATAT, encoded by Bacteroid_blr5751.
- Bacteroid_mlthf + Bacteroid_nadp <=> Bacteroid_methf + Bacteroid_nadph in the cytosol. Bacteroid_MTHFD, encoded by Bacteroid_bll0549.
- Bacteroid_gar + Bacteroid_h2o + Bacteroid_methf => Bacteroid_fgam + 2 Bacteroid_h + Bacteroid_thf in the cytosol. Bacteroid_GARFT2, encoded by Bacteroid_blr4126.
- Bacteroid_dump + Bacteroid_mlthf => Bacteroid_dhf + Bacteroid_dtmp in the cytosol. Bacteroid_TMDS, encoded by Bacteroid_bll6512.